Pathway: O-Antigen nucleotide sugar biosynthesis - Streptococcus pyogenes MGAS15252 (serotype M59)
KEGG pathway stg00541
Organism: Streptococcus pyogenes MGAS15252 (serotype M59) (Prokaryotes > Bacteria > Bacilli > Streptococcus)
Derived from the reference map by orthology, which does not show that the pathway is active here.
Class: Metabolism > Glycan biosynthesis and metabolism

The O-antigen is a repetitive glycan polymer with a repeat unit of two to six sugar residues, and comprises the outermost and immunogenic domain of the lipopolysaccharide (map00540). Most of the sugar residues are derived from nucleotide sugars and the genes for their biosynthesis seem to be well conserved among Gram-negative bacterial species. They include UDP-sugars synthesized from Glc-1P via UDP-Glc or from GlcNAc-1P via UDP-GlcNAc, GDP-sugars synthesized from Fru-6P via GDP-Man, and dTDP-sugars and CDP-sugars synthesized from Glc-1P via dTDP-Glc and CDP-Glc, respectively. CMP-sugars are also synthesized from UDP-GlcNAc. The O-antigen nucleotide sugar biosynthesis genes often form gene clusters with glycosyltransferase genes and other processing genes such as for translocation and polymerization.

dTDP-L-Rha biosynthesis, Glc-1P => dTDP-L-Rha (module M00793, complete in this genome)
1. D-Glucose 1-phosphate => dTDP-glucose. dTTP + D-Glucose 1-phosphate <=> Diphosphate + dTDP-glucose (R02328, EC 2.7.7.24). Catalysed by glucose-1-phosphate thymidylyltransferase: rfbA (MGAS15252_0763).
2. dTDP-glucose => dTDP-4-oxo-6-deoxy-D-glucose. dTDP-glucose <=> dTDP-4-oxo-6-deoxy-D-glucose + H2O (R06513, EC 4.2.1.46). Catalysed by dTDP-glucose 4,6-dehydratase: rfbB (MGAS15252_0765).
3. dTDP-4-oxo-6-deoxy-D-glucose <=> dTDP-4-dehydro-beta-L-rhamnose (R06514, EC 5.1.3.13). Catalysed by dTDP-4-dehydrorhamnose 3,5-epimerase: rfbC (MGAS15252_0764).
4. dTDP-4-dehydro-beta-L-rhamnose => dTDP-L-rhamnose. dTDP-L-rhamnose + NADP+ <=> dTDP-4-dehydro-beta-L-rhamnose + NADPH + H+ (R02777, EC 1.1.1.133). Catalysed by dTDP-4-dehydrorhamnose reductase: rmlD (MGAS15252_0630).

Further reactions
* UDP-glucose => UDP-glucuronate. UDP-glucose + H2O + 2 NAD+ <=> UDP-glucuronate + 2 NADH + 2 H+ (R00286, EC 1.1.1.22). Catalysed by UDPglucose 6-dehydrogenase: MGAS15252_0478, hasB (MGAS15252_1741).
* D-Glucose 1-phosphate <=> UDP-glucose. UTP + D-Glucose 1-phosphate <=> Diphosphate + UDP-glucose (R00289, EC 2.7.7.9). Catalysed by UTP--glucose-1-phosphate uridylyltransferase: MGAS15252_0220, hasC (MGAS15252_1742).
* N-Acetyl-alpha-D-glucosamine 1-phosphate => UDP-N-acetyl-alpha-D-glucosamine. UTP + N-Acetyl-alpha-D-glucosamine 1-phosphate <=> Diphosphate + UDP-N-acetyl-alpha-D-glucosamine (R00416, EC 2.7.7.23). Catalysed by bifunctional UDP-N-acetylglucosamine pyrophosphorylase / glucosamine-1-phosphate N-acetyltransferase: glmU (MGAS15252_0395).

Other genes on the map
* manA (MGAS15252_1381): mannose-6-phosphate isomerase protein ManA [K01809; EC 5.3.1.8]

Compounds on the reference map, across all species
UDP-glucose; UDP-N-acetyl-alpha-D-glucosamine; UDP-alpha-D-galactose; D-Fructose 6-phosphate; GDP-mannose; D-Glucose 1-phosphate; CMP-N-acetylneuraminate; UDP-glucuronate; UDP-N-acetyl-D-galactosamine; N-Acetylneuraminate; D-Mannose 6-phosphate; GDP-L-fucose; CDP-glucose; UDP-D-galacturonate; D-Mannose 1-phosphate; N-Acetyl-D-mannosamine; dTDP-4-dehydro-beta-L-rhamnose; dTDP-glucose; UDP-N-acetyl-D-mannosamine; CDP-4-dehydro-6-deoxy-D-glucose; GDP-4-dehydro-6-deoxy-D-mannose; CDP-abequose; UDP-L-iduronate; GDP-6-deoxy-D-talose; GDP-6-deoxy-D-mannose; dTDP-6-deoxy-beta-L-talose; dTDP-L-rhamnose; CDP-3,6-dideoxy-D-glucose; CDP-3,6-dideoxy-D-mannose; UDP-alpha-D-galactofuranose; dTDP-4-amino-4,6-dideoxy-D-glucose; CDP-4-dehydro-3,6-dideoxy-D-glucose; dTDP-4-amino-4,6-dideoxy-D-galactose; N-Acetyl-alpha-D-glucosamine 1-phosphate; UDP-N-acetyl-2-amino-2-deoxy-D-glucuronate; UDP-2-acetamido-4-dehydro-2,6-dideoxyglucose; UDP-2-acetamido-4-amino-2,4,6-trideoxy-alpha-D-glucose; dTDP-4-acetamido-4,6-dideoxy-D-glucose; UDP-N-acetyl-D-mannosaminouronate; dTDP-D-fucose; dTDP-4-oxo-6-deoxy-D-glucose; dTDP-3-oxo-6-deoxy-D-glucose; dTDP-3-amino-3,6-dideoxy-D-glucose; UDP-N-acetyl-D-galactosaminuronic acid; CDP-4-dehydro-3,6-dideoxy-D-glucose epimer; CDP-ascarylose; UDP-2,3-diacetamido-2,3-dideoxy-alpha-D-glucuronate; UDP-2,3-diacetamido-2,3-dideoxy-alpha-D-mannuronate; UDP-2-acetamido-2,6-dideoxy-beta-L-arabino-hexos-4-ulose; dTDP-3-amino-3,6-dideoxy-alpha-D-galactopyranose; dTDP-3-dehydro-6-deoxy-alpha-D-galactopyranose; UDP-4-amino-4,6-dideoxy-N-acetyl-beta-L-altrosamine; UDP-2,4-bis(acetamido)-2,4,6-trideoxy-beta-L-altropyranose; 2,4-Bis(acetamido)-2,4,6-trideoxy-beta-L-altropyranose; Pseudaminic acid; CMP-pseudaminic acid; dTDP-3-acetamido-3,6-dideoxy-alpha-D-galactopyranose; UDP-2-acetamido-3-amino-2,3-dideoxy-alpha-D-glucuronate; UDP-2-acetamido-2-deoxy-alpha-D-ribo-hex-3-uluronate; dTDP-4-acetamido-4,6-dideoxy-alpha-D-galactose; GDP-4-dehydro-3,6-dideoxy-alpha-D-mannose; GDP-beta-L-colitose; GDP-4-amino-4,6-dideoxy-alpha-D-mannose; GDP-4-acetamido-4,6-dideoxy-alpha-D-mannose; dTDP-alpha-D-fucofuranose; UDP-2-acetamido-2,6-dideoxy-beta-L-talose; UDP-2-acetamido-2,6-dideoxy-beta-L-lyxo-4-hexulose; UDP-N-acetyl-beta-L-fucosamine; UDP-2-acetamido-2-deoxy-alpha-D-galacturonamide; UDP-2,3-dideoxy-2-acetamido-3-acetamidino-alpha-D-mannuronic acid; UDP-2-acetamido-4-(D-alanylamino)-2,4,6-trideoxy-alpha-D-glucopyranose; UDP-2-acetamido-4-(D-alanylamino)-2,4,6-trideoxy-alpha-D-mannopyranose; 2-Acetamido-4-(D-alanylamino)-2,4,6-trideoxy-D-mannopyranose; 5-N-Acetyl-7-N-(D-alanyl)-legionaminic acid; CMP-5-N-acetyl-7-N-(D-alanyl)-legionaminic acid; UDP-2,4-diacetamido-2,4,6-trideoxy-beta-L-idose; UDP-2,4-diacetamido-2,4,6-trideoxy-beta-L-gulose; 2,4-Diacetamido-2,4,6-trideoxy-beta-L-gulose; 5,7-Diacetamido-3,5,7,9-tetradeoxy-L-glycero-D-galacto-non-2-ulosonic acid; CMP-5,7-diacetamido-3,5,7,9-tetradeoxy-L-glycero-D-galacto-non-2-ulosonic acid; dTDP-3-acetamido-3,6-dideoxy-alpha-D-glucose; UDP-2-acetamido-2,6-dideoxy-beta-L-mannose; UDP-2-acetamido-2,6-dideoxy-beta-L-glucose; UDP-2-acetamido-2,6-dideoxy-alpha-D-galactose; UDP-2-acetamido-2,6-dideoxy-alpha-D-glucose; UDP-2,6-dideoxy-2-acetamidino-beta-L-galactose; UDP-4-amino-4,6-dideoxy-N-acetyl-beta-L-idosamine; GDP-N-formyl-alpha-D-perosamine; UDP-2-acetamido-4-amino-2,4,6-trideoxy-D-galactose; UDP-2-acetamido-2-deoxy-L-altruronic acid

Modules complete in this genome
* dTDP-L-Rha biosynthesis, Glc-1P => dTDP-L-Rha (M00793)

Related pathways
* Amino sugar and nucleotide sugar metabolism
